Membrane Lipid Metabolism in Escherichia coli (genome 562.61704)
Subsystem of BiGGr 562_61704, a genome-scale metabolic model of Escherichia coli (genome 562.61704). It holds 29 reactions and 9 genes.
The model file names no subsystems; reactions are grouped by the subsystem or pathway that their identifiers have in BiGG, VMH, KEGG or MetaCyc, so a group may be only a fragment of its pathway.

- oleoyl-CoA(4-) <=> trans-2-octadecenoyl-CoA(4-) in the cytosol. 3-cis-2-trans-enoyl-CoA isomerase (EC 5.3.3.8), encoded by DLCMBDNF_04756.
- (3S)-3-hydroxyoctadecanoyl-CoA(4-) <=> H2O + trans-2-octadecenoyl-CoA(4-) in the cytosol. 3-hydroxyacyl-CoA dehydratase (3-hydroxyoctadecanoyl-CoA) (EC 4.2.1.134, 4.2.1.17), encoded by DLCMBDNF_01515 or DLCMBDNF_04756.
- (9Z)-myristoleoyl-CoA(4-) <=> trans-tetradec-2-enoyl-CoA(4-) in the cytosol. 3-cis-2-trans-enoyl-CoA isomerase (EC 5.3.3.8), encoded by DLCMBDNF_04756.
- (S)-3-hydroxytetradecanoyl-CoA(4-) <=> H2O + trans-tetradec-2-enoyl-CoA(4-) in the cytosol. 3-hydroxyacyl-CoA dehydratase (3-hydroxytetradecanoyl-CoA) (EC 4.2.1.17, 4.2.1.74), encoded by DLCMBDNF_01515 or DLCMBDNF_04756.
- palmitoleoyl-CoA(4-) <=> (E)-hexadec-2-enoyl-CoA(4-) in the cytosol. 3-cis-2-trans-enoyl-CoA isomerase (EC 5.3.3.8), encoded by DLCMBDNF_04756.
- (S)-3-hydroxypalmitoyl-CoA(4-) <=> H2O + (E)-hexadec-2-enoyl-CoA(4-) in the cytosol. 3-hydroxyacyl-CoA dehydratase (3-hydroxyhexadecanoyl-CoA) (EC 4.2.1.17, 4.2.1.74), encoded by DLCMBDNF_01515 or DLCMBDNF_04756.
- (S)-3-hydroxydecanoyl-CoA(4-) <=> trans-dec-2-enoyl-CoA(4-) + H2O in the cytosol. 3-hydroxyacyl-CoA dehydratase (3-hydroxydecanoyl-CoA) (EC 4.2.1.17, 4.2.1.74), encoded by DLCMBDNF_01515 or DLCMBDNF_04756.
- acetyl-CoA(4-) + ATP(4-) + hydrogencarbonate => ADP(3-) + hydron + malonyl-CoA(5-) + phosphate in the cytosol. acetyl-CoA carboxylase (EC 6.4.1.2), encoded by DLCMBDNF_01588 and DLCMBDNF_00510 and DLCMBDNF_00509 and DLCMBDNF_03887.
- 3-oxotetradecanoyl-CoA(4-) + hydron + NADH(2-) <=> (S)-3-hydroxytetradecanoyl-CoA(4-) + NAD(1-) in the cytosol. 3-hydroxyacyl-CoA dehydrogenase (3-oxotetradecanoyl-CoA) (EC 1.1.1.211, 1.1.1.35), encoded by DLCMBDNF_04756 or DLCMBDNF_01515.
- 3-oxodecanoyl-CoA(4-) + hydron + NADH(2-) <=> (S)-3-hydroxydecanoyl-CoA(4-) + NAD(1-) in the cytosol. 3-hydroxyacyl-CoA dehydrogenase (3-oxodecanoyl-CoA) (EC 1.1.1.211, 1.1.1.35), encoded by DLCMBDNF_04756 or DLCMBDNF_01515.
- 3-oxolauroyl-CoA(4-) + hydron + NADH(2-) <=> (S)-3-hydroxylauroyl-CoA(4-) + NAD(1-) in the cytosol. 3-hydroxyacyl-CoA dehydrogenase (3-oxododecanoyl-CoA) (EC 1.1.1.211, 1.1.1.35), encoded by DLCMBDNF_04756 or DLCMBDNF_01515.
- (S)-3-hydroxylauroyl-CoA(4-) <=> trans-dodec-2-enoyl-CoA(4-) + H2O in the cytosol. 3-hydroxyacyl-CoA dehydratase (3-hydroxydodecanoyl-CoA) (EC 4.2.1.17, 4.2.1.74), encoded by DLCMBDNF_01515 or DLCMBDNF_04756.
- 3-oxopalmitoyl-CoA(4-) + hydron + NADH(2-) <=> (S)-3-hydroxypalmitoyl-CoA(4-) + NAD(1-) in the cytosol. 3-hydroxyacyl-CoA dehydrogenase (3-oxohexadecanoyl-CoA) (EC 1.1.1.211, 1.1.1.35), encoded by DLCMBDNF_01515 or DLCMBDNF_04756.
- acetoacetyl-CoA(4-) + hydron + NADH(2-) <=> (S)-3-hydroxybutanoyl-CoA(4-) + NAD(1-) in the cytosol. 3-hydroxyacyl-CoA dehydrogenase (acetoacetyl-CoA) (EC 1.1.1.35), encoded by DLCMBDNF_04756 or DLCMBDNF_01515.
- (S)-3-hydroxybutanoyl-CoA(4-) <=> crotonoyl-CoA(4-) + H2O in the cytosol. 3-hydroxyacyl-CoA dehydratase (3-hydroxybutanoyl-CoA) (EC 4.2.1.150, 4.2.1.17, 4.2.1.55), encoded by DLCMBDNF_01515 or DLCMBDNF_04756.
- 3-oxohexanoyl-CoA(4-) + hydron + NADH(2-) <=> (S)-3-hydroxyhexanoyl-CoA(4-) + NAD(1-) in the cytosol. 3-hydroxyacyl-CoA dehydrogenase (3-oxohexanoyl-CoA) (EC 1.1.1.211, 1.1.1.35), encoded by DLCMBDNF_04756 or DLCMBDNF_01515.
- (S)-3-hydroxyhexanoyl-CoA(4-) <=> H2O + trans-hex-2-enoyl-CoA(4-) in the cytosol. 3-hydroxyacyl-CoA dehydratase (3-hydroxyhexanoyl-CoA) (EC 4.2.1.17, 4.2.1.74), encoded by DLCMBDNF_01515 or DLCMBDNF_04756.
- 3-oxooctanoyl-CoA(4-) + hydron + NADH(2-) <=> (S)-3-hydroxyoctanoyl-CoA(4-) + NAD(1-) in the cytosol. 3-hydroxyacyl-CoA dehydrogenase (3-oxooctanoyl-CoA) (EC 1.1.1.211, 1.1.1.35), encoded by DLCMBDNF_04756 or DLCMBDNF_01515.
- (S)-3-hydroxyoctanoyl-CoA(4-) <=> H2O + trans-oct-2-enoyl-CoA(4-) in the cytosol. 3-hydroxyacyl-CoA dehydratase (3-hydroxyoctanoyl-CoA) (EC 4.2.1.17, 4.2.1.74), encoded by DLCMBDNF_01515 or DLCMBDNF_04756.
- 3-oxooctadecanoyl-CoA(4-) + hydron + NADH(2-) <=> (3S)-3-hydroxyoctadecanoyl-CoA(4-) + NAD(1-) in the cytosol. 3-hydroxyacyl-CoA dehydrogenase (3-oxooctadecanoyl-CoA), peroxisomal (EC 1.1.1.35), encoded by DLCMBDNF_04756 or DLCMBDNF_01515.
- acetyl-CoA(4-) + myristoyl-CoA(4-) <=> 3-oxopalmitoyl-CoA(4-) + coenzyme A(4-) in the cytosol. acetyl-CoA C-acyltransferase (tetradecanoyl-CoA) (r), encoded by DLCMBDNF_01514 or DLCMBDNF_04757.
- acetyl-CoA(4-) + butyryl-CoA(4-) <=> 3-oxohexanoyl-CoA(4-) + coenzyme A(4-) in the cytosol. acetyl-CoA C-acyltransferase (butanoyl-CoA) (r) (EC 2.3.1.16, 2.3.1.9), encoded by DLCMBDNF_01514 or DLCMBDNF_04757.
- acetyl-CoA(4-) + hexanoyl-CoA(4-) <=> 3-oxooctanoyl-CoA(4-) + coenzyme A(4-) in the cytosol. acetyl-CoA C-acyltransferase (hexanoyl-CoA) (r) (EC 2.3.1.9), encoded by DLCMBDNF_01514 or DLCMBDNF_04757.
- acetyl-CoA(4-) + octanoyl-CoA(4-) <=> 3-oxodecanoyl-CoA(4-) + coenzyme A(4-) in the cytosol. acetyl-CoA C-acyltransferase (octanoyl-CoA) (r) (EC 2.3.1.16, 2.3.1.9), encoded by DLCMBDNF_01514 or DLCMBDNF_04757.
- acetyl-CoA(4-) + decanoyl-CoA(4-) <=> 3-oxolauroyl-CoA(4-) + coenzyme A(4-) in the cytosol. acetyl-CoA C-acyltransferase (decanoyl-CoA) (r) (EC 2.3.1.9), encoded by DLCMBDNF_04757 or DLCMBDNF_01514.
- acetyl-CoA(4-) + lauroyl-CoA(4-) <=> 3-oxotetradecanoyl-CoA(4-) + coenzyme A(4-) in the cytosol. acetyl-CoA C-acyltransferase (dodecanoyl-CoA) (r), encoded by DLCMBDNF_01514 or DLCMBDNF_04757.
- 2 acetyl-CoA(4-) <=> acetoacetyl-CoA(4-) + coenzyme A(4-) in the cytosol. acetyl-CoA C-acetyltransferase (EC 2.3.1.9), encoded by DLCMBDNF_01514 or DLCMBDNF_04757.
- 3-oxooctadecanoyl-CoA(4-) + coenzyme A(4-) <=> acetyl-CoA(4-) + palmitoyl-CoA(4-) in the cytosol. acetyl-CoA acyltransferase (hexadecanoyl-CoA), (r), encoded by DLCMBDNF_01514 or DLCMBDNF_04757.
- acetyl-CoA(4-) + oxalate(2-) <=> acetate + oxalyl-CoA(5-) in the cytosol. acetyl-CoA:oxalate CoA-transferase, encoded by DLCMBDNF_01443.